# Ascorbate and aldarate metabolism - Streptococcus mutans GS-5 (serotype c)
KEGG pathway smut00053
Organism: Streptococcus mutans GS-5 (serotype c) (Prokaryotes > Bacteria > Bacilli > Streptococcus)
Projected from a reference pathway through KEGG orthologs, so not all of it need apply to this organism.
Class: Metabolism > Carbohydrate metabolism

## Ascorbate degradation, ascorbate => D-xylulose-5P (module M00550, complete in this genome)
(1) Ascorbate => L-Ascorbate 6-phosphate. Protein N(pi)-phospho-L-histidine + Ascorbate <=> Protein histidine + L-Ascorbate 6-phosphate (R07671, EC 2.7.1.194). Catalysed by ascorbate PTS system EIIA or EIIAB component: SMUGS5_01085; ascorbate PTS system EIIB component: SMUGS5_01080, SMUGS5_02210; ascorbate PTS system EIIC component: SMUGS5_02215.
(2) L-Ascorbate 6-phosphate => 3-Dehydro-L-gulonate 6-phosphate. L-Ascorbate 6-phosphate + H2O <=> 3-Dehydro-L-gulonate 6-phosphate (R07677, EC 3.1.1.-). Catalysed by L-ascorbate 6-phosphate lactonase: SMUGS5_01160.
(3) 3-Dehydro-L-gulonate 6-phosphate => L-Xylulose 5-phosphate. 3-Dehydro-L-gulonate 6-phosphate + H+ <=> L-Xylulose 5-phosphate + CO2 (R07125, EC 4.1.1.85). Catalysed by 3-dehydro-L-gulonate-6-phosphate decarboxylase: ulaD (SMUGS5_01090).
(4) L-Xylulose 5-phosphate => L-Ribulose 5-phosphate. L-Ribulose 5-phosphate <=> L-Xylulose 5-phosphate (R03244, EC 5.1.3.22). Catalysed by L-ribulose-5-phosphate 3-epimerase: SMUGS5_01095.
(5) L-Ribulose 5-phosphate <=> D-Xylulose 5-phosphate (R05850, EC 5.1.3.4). Catalysed by L-ribulose-5-phosphate 4-epimerase: araD (SMUGS5_01100).

## Modules complete in this genome
  Ascorbate degradation, ascorbate => D-xylulose-5P (M00550)
